Exchange and demand reactions in an organism or community that the file does not name
Subsystem of lane821s003035_bin.1.p (franciscozorrilla/soil_auxo), a genome-scale metabolic model of an organism or community that the file does not name. It holds 211 reactions.

Boundary reactions, cytosol, leaves the system: P-Cresol; S-Adenosyl-4-methylthio-2-oxobutanoate; Heme O C49H56FeN4O5; Lipoate (protein bound); Molybdate; Siroheme.

Boundary reactions, extracellular space, both ways: 1,4-alpha-D-glucan; 2',3'-Cyclic AMP; 2',3'-Cyclic CMP; 2',3'-Cyclic GMP; 2',3'-Cyclic UMP; 2,5-diketo-D-gluconate; 2-Dehydro-3-deoxy-D-gluconate; 2-Dehydro-D-gluconate; 2 Hydroxymethyl phenol; 2 methylbutyraldehyde; 2-Phosphoglycolate; 3 AMP; 3 CMP; 3-Methylbutanoic acid; 3 UMP; 4-Aminobutanoate; 4-Hydroxy-benzyl alcohol; 4-Hydroxybenzaldehyde; 4-Hydroxybenzoate; 4-Hydroxyphenylacetate; 5-Dehydro-D-gluconate; 5'-deoxyribose; L-alanine-L-glutamate; L-Cysteate; Acetate; Acetoacetate; Acetaldehyde; N-Acetyl-D-glucosamine; R Acetoin; Beta-Alanine; Ala L asp L; Ala L glu L; D-Alanine; L-Alanine; N-Acetyl-D-glucosamine(anhydrous)N-Acetylmuramic acid; Arbutin; L-Arginine; L-Asparagine; Arsenite; Arsenate; L-Aspartate; Biotin; Butyrate (n-C4:0); Butanesulfonate; Butanesulfonate; Benzoate; Calcium; Cellulose (n=6 repeating units); Cellobiose; Cys Gly; Choline; Choline sulfate; Citrate; Chloride; CO2; Co2+; L-Carnitine; Copper; Cu+; Hydrogen cyanide; L-Cysteine; Cytidine; Deoxyadenosine; Decanoate (n-C10:0); Deoxycytidine; Dextrin; 4,5-dihydroxy-2,3-pentanedione; Deoxyribose; Deoxyuridine; 1-deoxy-D-xylulose; Enterochelin; Ethanolamine; Ethanesulfonate; Ethanesulfonate; Ethanol; Fe2+; Iron (Fe3+); Fe(III)dicitrate; Ferrypyoverdine P putida KT2440 specific; Fe-enterobactin; Folate; Formate; N-Formimidoyl-L-glutamate; D-Fructose; L-fuculose; Fumarate; Sn-Glycero-3-phosphocholine; Sn-Glycero-3-phosphoethanolamine; Glycerophosphoglycerol; D-Galacturonate; D-Glucosamine; D-Glucose; D Gluconate; D-Glucarate; D-Glucuronate; L-Glutamine; L-Glutamate; Gly asn L; Gly asp L; Glycine; Gly glu L; Gly pro L C7H12N2O3; Glycine betaine; Glycerol 3-phosphate; Glycerol; Glycolate; Guanosine; Oxidized glutathione; Reduced glutathione; Guanine; Hydrogen; Hydrogen peroxide; H2O; Hydrogen sulfide; H+; Hydroxylamine; Bicarbonate; Hexanesulfonate; L-Histidine; Hydroquinone; Hexanoate (n-C6:0); Hypoxanthine; L-Isoleucine; Myo-Inositol; Isethionic acid; Isethionate; Potassium; D-Lactate; L-Lactate; Lactose; L-Leucine; Lipoate; L-Lysine; L-Malate; Maltose; Maltoheptaose; D-Mannose; Melibiose; Methanol; Met L ala L C8H16N2O3S; D-Methionine; L-Methionine; L methionine R oxide; L Methionine S oxide; Magnesium; Manganese; D-Mannitol; Molybdate; Methanesulfonate; Nitrogen.

Boundary reactions, extracellular space, both ways: Nicotinamide; Ammonium; NMN; Nitrite; Nitrate; Nitric oxide; O2; Octanoate (n-C8:0); L Ornithine; Oxalate; Protoheme; Phosphate; Pimelate; (R)-Pantothenate; Propionate (n-C3:0); L-Proline; L-Prolinylglycine; Putrescine; Pyoverdine P putida specific; Pyruvate; D-Ribose; Riboflavin C17H20N4O6; L-Rhamnose; Sulfur; Salmochelin-S4; Salmochelin-S4-Fe-III; Salicin; Selenate; D-Serine; L-Serine; Selenite; Sulfite; Sulfate; Spermidine; Succinate; Sucrose; Sulfoacetate; Sulfoacetate; Taurine; Thiocyanate; Thiamin; L-Threonine; Thymidine; Toluene; Trehalose; Thiosulfate; Undecaprenyl diphosphate; Undecaprenyl phosphate; Uracil; Urate; Uridine; L-Valine; Xanthine; D-Xylose; Zinc.